Starch and sucrose metabolism in Arcobacter nitrofigilis (strain ATCC 33309 / DSM 7299 / LMG 7604 / NCTC 12251 / CI)
Subsystem of Path2Models BMID000000140561, a genome-scale metabolic model of Arcobacter nitrofigilis (strain ATCC 33309 / DSM 7299 / LMG 7604 / NCTC 12251 / CI). It holds 6 reactions and 9 genes.
The model assigns no subsystems; reactions are grouped by the KEGG pathway of their KEGG reaction, so a group may be only a fragment of its pathway. Arrows are two-way because the pipeline did not curate directions.

1. alpha-D-Glucose 6-phosphate ketol-isomerase, EC 5.3.1.9
   beta-D-fructofuranose 6-phosphate(2-) <=> alpha-D-glucose 6-phosphate(2-)  (intracellular)
   Genes: Arnit_0219 or Arnit_0364

2. alpha-D-Glucose 1-phosphate 1,6-phosphomutase, EC 5.4.2.10, 5.4.2.2, 5.4.2.5, 5.4.2.6, 5.4.2.8
   alpha-D-glucose 6-phosphate(2-) <=> alpha-D-glucose 1-phosphate(2-)  (intracellular)
   Genes: Arnit_0104 or Arnit_0218

3. UTP:alpha-D-glucose-1-phosphate uridylyltransferase, EC 2.7.7.9
   H(+) + diphosphate(3-) + UDP-D-glucose(2-) <=> H(+) + UTP (3-) + alpha-D-glucose 1-phosphate(2-)  (intracellular)
   Genes: Arnit_0213 or Arnit_0363

4. sucrose:phosphate alpha-D-glucosyltransferase, EC 2.4.1.7
   sucrose + phosphate <=> beta-D-fructofuranose + alpha-D-glucose 1-phosphate(2-)  (intracellular)
   Genes: Arnit_0212

5. UDP-glucose:NAD+ 6-oxidoreductase, EC 1.1.1.22
   H2O + UDP-D-glucose(2-) + 2 NAD(+) <=> 3 H(+) + 2 NADH(2-) + UDP-alpha-D-glucuronate(3-)  (intracellular)
   Genes: Arnit_2574

6. UDP-glucuronate 4-epimerase, EC 5.1.3.6
   UDP-alpha-D-galacturonate <=> UDP-alpha-D-glucuronate(3-)  (intracellular)
   Genes: Arnit_2572

Genes: Arnit_0219, Arnit_0364, Arnit_0104, Arnit_0218, Arnit_0213, Arnit_0363, Arnit_2574, Arnit_2572, Arnit_0212